Glycolysis/gluconeogenesis in Escherichia coli O104 H4 str Ec11 9990
Subsystem of AGORA2 Escherichia coli O104 H4 str Ec11 9990, a genome-scale metabolic model of Escherichia coli O104 H4 str Ec11 9990, version 2.01. It holds 38 reactions and 70 genes.

- H2O + Salicin 6-phosphate → 2-(Hydroxymethyl)phenol + D-Glucose 6-phosphate in the cytosol. 6-phospho-beta-glucosidase (EC 3.2.1.86), encoded by WP_000110337.1 or WP_000012618.1 or AK816_RS02740 or WP_000643236.1 or WP_001387034.1 or AK816_RS15855 or AK816_RS10835 or WP_000078722.1. MetaNetX MNXR68225.
- D-Glucose 6-phosphate ⇌ beta-D-glucose 6-phosphate in the cytosol. alpha-D-Glucose 6-phosphate ketol-isomerase (EC 5.3.1.9), encoded by AK816_RS17505 or WP_000789986.1. MetaNetX MNXR69084.
- beta-D-glucose 6-phosphate ⇌ D-Fructose 6-phosphate in the cytosol. beta-D-Glucose 6-phosphate ketol-isomerase (EC 5.3.1.9), encoded by WP_000789986.1 or AK816_RS17505. MetaNetX MNXR82946.
- ATP + D-Fructose 6-phosphate → ADP + D-Fructose 1,6-bisphosphate + H+ in the cytosol. Phosphofructokinase (EC 2.7.1.11), encoded by 1240760.3.3362_22.peg or 1240760.3.830_23.peg. MetaNetX MNXR102507.
- D-Fructose 1,6-bisphosphate ⇌ Dihydroxyacetone phosphate + Glyceraldehyde 3-phosphate in the cytosol. Fructose-Bisphosphate Aldolase (EC 4.1.2.13), encoded by 1240760.3.1324_4.peg or 1240760.3.2179_5.peg. Rhea 14732; KEGG R01068; MetaNetX MNXR99459.
- Dihydroxyacetone phosphate ⇌ Glyceraldehyde 3-phosphate in the cytosol. Triose-Phosphate Isomerase (EC 5.3.1.1), encoded by 1240760.3.3365_45.peg. KEGG R01015; MetaNetX MNXR104918.
- Glyceraldehyde 3-phosphate + NAD+ + phosphate ⇌ 3-Phospho-D-glyceroyl phosphate + H+ + NADH in the cytosol. Glyceraldehyde-3-Phosphate Dehydrogenase (EC 1.2.1.12, 1.2.1.59), encoded by 1240760.3.416_11.peg. Rhea 10303; KEGG R01061; MetaNetX MNXR100040.
- 3-Phospho-D-glyceroyl phosphate + H2O → 3-Phospho-D-glycerate + H+ + phosphate in the cytosol. Acylphosphatase (EC 3.6.1.7), encoded by AK816_RS25025. KEGG R01515; MetaNetX MNXR95410.
- 3-Phospho-D-glycerate + ATP ⇌ 3-Phospho-D-glyceroyl phosphate + ADP in the cytosol. Phosphoglycerate Kinase (EC 2.7.2.3), encoded by 1240760.3.2180_30.peg. Rhea 14804; KEGG R01512; MetaNetX MNXR102538.
- 3-Phospho-D-glyceroyl phosphate ⇌ 2,3-bisphosphonato-D-glycerate(5-) + H+ in the cytosol. Diphosphoglyceromutase (EC 5.4.2.4), encoded by AK816_RS06465. MetaNetX MNXR97765.
- D-Glycerate 2-phosphate ⇌ 3-Phospho-D-glycerate in the cytosol. Phosphoglycerate Mutase (EC 5.4.2.1, 5.4.2.11, 5.4.2.12), encoded by 1240760.3.3920_33.peg or 1240760.3.4696_33.peg. Rhea 15904; KEGG R01518; MetaNetX MNXR102547.
- D-Fructose 1,6-bisphosphate + H2O → D-Fructose 6-phosphate + phosphate in the cytosol. Fructose-Bisphosphatase (EC 3.1.3.11), encoded by 1240760.3.2189_10.peg or 1240760.3.3371_10.peg or 1240760.3.3719_8.peg. MetaNetX MNXR99465.
- D-Glucose 6-phosphate ⇌ D-Fructose 6-phosphate in the cytosol. Glucose-6-Phosphate Isomerase (EC 5.3.1.9), encoded by 1240760.3.3475_27.peg. MetaNetX MNXR102535.
- beta D-Glucose 1-phosphate ⇌ beta-D-glucose 6-phosphate in the cytosol. phosphoglucomutase (EC 5.4.2.2), encoded by (AK816_RS01795 or WP_000775799.1) or (AK816_RS01795 or WP_000775799.1). MetaNetX MNXR6562.
- D-Glucose 1-phosphate ⇌ D-Glucose 6-phosphate in the cytosol. Phosphoglucomutase (EC 5.4.2.2, 5.4.2.5, 5.4.2.8), encoded by (WP_000974363.1 or AK816_RS23270) or (WP_000775799.1 or AK816_RS01795). KEGG R08639; MetaNetX MNXR102548.
- H2O + Salicin 6-phosphate → 2-(Hydroxymethyl)phenol + beta-D-glucose 6-phosphate in the cytosol. Salicin 6 phosphate glucohydrolase (EC 3.2.1.86), encoded by AK816_RS09785 or (WP_000078722.1 or AK816_RS10835 or AK816_RS15855 or WP_001387034.1 or AK816_RS02740 or WP_000643236.1 or WP_000012618.1 or WP_000110337.1) or (WP_000110337.1 or WP_000012618.1 or AK816_RS02740 or WP_000643236.1 or WP_001387034.1 or AK816_RS15855 or AK816_RS10835 or WP_000078722.1). MetaNetX MNXR54928.
- Arbutin 6-phosphate + H2O → D-Glucose 6-phosphate + Hydroquinone in the cytosol. Arbutin 6-phosphate glucohydrolase (EC 3.2.1.86), encoded by WP_000012618.1 or WP_000110337.1 or AK816_RS10835 or WP_000078722.1 or AK816_RS15855 or WP_000643236.1 or AK816_RS02740 or WP_001387034.1. MetaNetX MNXR80352.
- Arbutin 6-phosphate + H2O → beta-D-glucose 6-phosphate + Hydroquinone in the cytosol. Arbutin 6-phosphate glucohydrolase (EC 3.2.1.86), encoded by AK816_RS09785 or (AK816_RS15855 or AK816_RS10835 or WP_000078722.1 or WP_000643236.1 or AK816_RS02740 or WP_001387034.1 or WP_000110337.1 or WP_000012618.1) or (WP_000110337.1 or WP_000012618.1 or WP_001387034.1 or AK816_RS02740 or WP_000643236.1 or AK816_RS15855 or WP_000078722.1 or AK816_RS10835). MetaNetX MNXR79708.
- alpha-D-Hexose 1-phosphate ⇌ alpha-D-Hexose 6-phosphate in the cytosol. alpha-D-Hexose 1-phosphate 1,6-phosphomutase, encoded by AK816_RS01795 or WP_000775799.1.
- Ethanol + NAD+ ⇌ Acetaldehyde + H+ + NADH in the cytosol. alcohol dehydrogenase (ethanol) (EC 1.1.1.1, 1.1.1.71), encoded by (AK816_RS16700 or WP_000061766.1 or AK816_RS18940 or WP_001386983.1 or AK816_RS02450 or WP_000737352.1 or AK816_RS01040 or AK816_RS15000 or AK816_RS28635 or AK816_RS21565) or (WP_000737352.1 or AK816_RS02450 or AK816_RS16700 or WP_000061766.1 or WP_001386983.1 or AK816_RS18940 or AK816_RS28635 or AK816_RS21565 or AK816_RS01040 or AK816_RS15000). Rhea 25293; KEGG R00754; MetaNetX MNXR95725.
- Acetaldehyde + H2O + NAD+ → Acetate + 2 H+ + NADH in the cytosol. Aldehyde Dehydrogenase (Acetaldehyde, NAD) (EC 1.2.1.3, 1.2.1.5), encoded by WP_001075711.1 or WP_000153502.1 or WP_000115944.1 or WP_000183978.1. Rhea 25297; KEGG R00710; MetaNetX MNXR95749.
- Acetate + ATP + CoA → Acetyl-CoA + AMP + Diphosphate in the cytosol. Acetyl Coenzyme A Synthetase (EC 6.2.1.1), encoded by WP_000078239.1 or AK816_RS17750. Rhea 23179; KEGG R00235; MetaNetX MNXR95413.
- S-Acetyldihydrolipoamide + CoA ⇌ Acetyl-CoA + dihydrolipoamide in the cytosol. pyruvate dehydrogenase (dihydrolipoamide) reversible (EC 2.3.1.12), encoded by AK816_RS20360. MetaNetX MNXR55828.
- dihydrolipoamide + NAD+ → H+ + lipoamide + NADH in the cytosol. pyruvate dehydrogenase (dihydrolipoamide dehydrogenase) (EC 1.8.1.4), encoded by AK816_RS20365 or AK816_RS20365 or AK816_RS21435. MetaNetX MNXR55548.
- D-Glyceraldehyde + H2O + NAD+ → D-glycerate + 2 H+ + NADH in the cytosol. aldehyde dehydrogenase D glyceraldehyde NAD, encoded by WP_000183978.1 or WP_000115944.1 or WP_000153502.1 or WP_001075711.1.
- 6-Phospho-beta-D-glucosyl-(1,4)-D-glucose + H2O → D-Glucose 6-phosphate + D-glucose in the cytosol. 6-phospho-beta-glucosidase (EC 3.2.1.86), encoded by (WP_000012618.1 or WP_000110337.1 or WP_000078722.1 or AK816_RS10835 or AK816_RS15855 or WP_001387034.1 or AK816_RS02740 or WP_000643236.1) or (WP_000012618.1 or WP_000110337.1 or WP_001387034.1 or AK816_RS02740 or WP_000643236.1 or WP_000078722.1 or AK816_RS10835 or AK816_RS15855). MetaNetX MNXR93692.
- beta D-glucose ⇌ D-glucose in the cytosol. aldose 1-epimerase (glucose), reversible (EC 5.1.3.3), encoded by (AK816_RS16715 or AK816_RS23585) or AK816_RS23600. MetaNetX MNXR93728.
- ATP + D-glucose → ADP + D-Glucose 6-phosphate + H+ in the cytosol. Hexokinase (D-Glucose:ATP) (EC 2.7.1.1, 2.7.1.2), encoded by WP_000170346.1 or AK816_RS08255. Rhea 17828; KEGG R00299; MetaNetX MNXR100612.
- D-Glycerate 2-phosphate ⇌ H2O + Phosphoenolpyruvate in the cytosol. Enolase (EC 4.2.1.11), encoded by 1240760.3.2018_3.peg. Rhea 10167; KEGG R00658; MetaNetX MNXR97932.
- ADP + H+ + Phosphoenolpyruvate → ATP + Pyruvate in the cytosol. Pyruvate Kinase (EC 2.7.1.40), encoded by 1240760.3.730_36.peg or 1240760.3.971_36.peg. Rhea 18160; KEGG R00200; MetaNetX MNXR103371.
- L-lactate + NAD+ ⇌ H+ + NADH + Pyruvate in the cytosol. L-Lactate Dehydrogenase (EC 1.1.1.27), encoded by AK816_RS15110 or AK816_RS15110. Rhea 23447; KEGG R00703; MetaNetX MNXR101040.
- ATP + H2O + Pyruvate → AMP + 2 H+ + Phosphoenolpyruvate + phosphate in the cytosol. phosphoenolpyruvate synthase (EC 2.7.9.2), encoded by WP_000069375.1 or AK816_RS03850. MetaNetX MNXR4414.
- ATP + D-Fructose 1-phosphate → ADP + D-Fructose 1,6-bisphosphate + H+ in the cytosol. fructose-1-phosphate kinase (EC 2.7.1.56), encoded by (unknown gene and (WP_000091263.1 or AK816_RS07075)) or (AK816_RS23590 or WP_000053415.1). MetaNetX MNXR2301.
- D-Glucose 1-phosphate + H2O → D-glucose + phosphate in the cytosol. Glucose-1-phosphatase, irreversible, encoded by AK816_RS25200.
- ATP + D-Glucose 1-phosphate + H+ → ADP alpha-D-glucoside(2-) + Diphosphate in the cytosol. glucose-1-phosphate adenylyltransferase (EC 2.7.7.27), encoded by (AK816_RS13980 or WP_000253975.1) and unknown gene. MetaNetX MNXR33815.
- ATP + beta D-glucose → ADP + beta-D-glucose 6-phosphate + H+ in the cytosol. ATPD-glucose 6-phosphotransferase (EC 2.7.1.1), encoded by AK816_RS08255 or WP_000170346.1. MetaNetX MNXR5673.
- 3-Phospho-D-erythronate ⇌ H2O + Phosphoenol-4-deoxy-3-tetrulosonate in the cytosol. 3-Phospho-D-erythronate hydro-lyase, encoded by AK816_RS07525 or WP_001255609.1.
- ATP + D-Tagatose 6-phosphate → ADP + H+ + D-Tagatose 1,6-biphosphate in the cytosol. Phosphofructokinase (EC 2.7.1.11), encoded by ((WP_000091263.1 or AK816_RS07075) and unknown gene) or AK816_RS16905 or (WP_000053415.1 or AK816_RS23590). MetaNetX MNXR4173.

Genes: WP_000110337.1, WP_000012618.1, AK816_RS02740, WP_000643236.1, WP_001387034.1, AK816_RS15855, AK816_RS10835, WP_000078722.1, AK816_RS09785, WP_000078239.1, AK816_RS17750, AK816_RS25025, AK816_RS01795, WP_000775799.1, AK816_RS16700, WP_000061766.1, AK816_RS18940, WP_001386983.1, AK816_RS02450, WP_000737352.1, AK816_RS01040, AK816_RS15000, AK816_RS28635, AK816_RS21565, WP_001075711.1, WP_000153502.1, WP_000115944.1, WP_000183978.1, AK816_RS06465, 1240760.3.2018_3.peg, 1240760.3.1324_4.peg, 1240760.3.2179_5.peg, 1240760.3.2189_10.peg, 1240760.3.3371_10.peg, 1240760.3.3719_8.peg, WP_000091263.1, AK816_RS07075, AK816_RS23590, WP_000053415.1, AK816_RS25200, AK816_RS17505, WP_000789986.1, AK816_RS16715, AK816_RS23585, AK816_RS23600, 1240760.3.416_11.peg, AK816_RS13980, WP_000253975.1, WP_000170346.1, AK816_RS08255, AK816_RS15110, AK816_RS20360, AK816_RS20365, AK816_RS21435, AK816_RS07525, WP_001255609.1, 1240760.3.3362_22.peg, 1240760.3.830_23.peg, AK816_RS16905, 1240760.3.3475_27.peg, 1240760.3.2180_30.peg, 1240760.3.3920_33.peg, 1240760.3.4696_33.peg, WP_000974363.1, AK816_RS23270, WP_000069375.1, AK816_RS03850, 1240760.3.730_36.peg, 1240760.3.971_36.peg, 1240760.3.3365_45.peg